Biosynthesis of secondary metabolites - Azoarcus sp. CIB (part 1 of 3)
KEGG pathway azi01110
Organism: Azoarcus sp. CIB (Prokaryotes > Bacteria > Betaproteobacteria > Azoarcus)
Derived from the reference map by orthology, which does not show that the pathway is active here.
Class: Pathway map

Valine/isoleucine biosynthesis, pyruvate => valine / 2-oxobutanoate => isoleucine (module M00019, complete in this genome):
1. Pyruvate <=> (S)-2-Acetolactate. (S)-2-Acetolactate + CO2 <=> 2 Pyruvate (R00226, EC 2.2.1.6). Catalysed by acetolactate synthase I/II/III large subunit: AzCIB_3049, AzCIB_3525; acetolactate synthase I/III small subunit: AzCIB_3048, AzCIB_3526.
2. (S)-2-Acetolactate <=> 3-Hydroxy-3-methyl-2-oxobutanoic acid (R05071, EC 1.1.1.86). Catalysed by ketol-acid reductoisomerase: AzCIB_3527.
3. 3-Hydroxy-3-methyl-2-oxobutanoic acid <=> (R)-2,3-Dihydroxy-3-methylbutanoate. (R)-2,3-Dihydroxy-3-methylbutanoate + NADP+ <=> 3-Hydroxy-3-methyl-2-oxobutanoic acid + NADPH + H+ (R04440, EC 1.1.1.86). Catalysed by ketol-acid reductoisomerase: AzCIB_3527.
* Alternative to steps 2-3: (S)-2-Acetolactate => (R)-2,3-Dihydroxy-3-methylbutanoate. (R)-2,3-Dihydroxy-3-methylbutanoate + NADP+ <=> (S)-2-Acetolactate + NADPH + H+ (R04439, EC 1.1.1.86). Catalysed by ketol-acid reductoisomerase: AzCIB_3527.
4. (R)-2,3-Dihydroxy-3-methylbutanoate <=> 3-Methyl-2-oxobutanoic acid. (R)-2,3-Dihydroxy-3-methylbutanoate <=> 3-Methyl-2-oxobutanoic acid + H2O (R04441, EC 4.2.1.9). Catalysed by dihydroxy-acid dehydratase: AzCIB_1411, AzCIB_3925.
5. 3-Methyl-2-oxobutanoic acid <=> L-Valine. L-Valine + 2-Oxoglutarate <=> 3-Methyl-2-oxobutanoic acid + L-Glutamate (R01214, EC 2.6.1.42). Catalysed by branched-chain amino acid aminotransferase: AzCIB_0904.
6. New starting compound: 2-Oxobutanoate <=> (S)-2-Aceto-2-hydroxybutanoate. Pyruvate + 2-Oxobutanoate <=> (S)-2-Aceto-2-hydroxybutanoate + CO2 (R08648, EC 2.2.1.6). Catalysed by acetolactate synthase I/II/III large subunit: AzCIB_3049, AzCIB_3525; acetolactate synthase I/III small subunit: AzCIB_3048, AzCIB_3526.
7. (S)-2-Aceto-2-hydroxybutanoate <=> (R)-3-Hydroxy-3-methyl-2-oxopentanoate (R05069, EC 1.1.1.86). Catalysed by ketol-acid reductoisomerase: AzCIB_3527.
8. (R)-3-Hydroxy-3-methyl-2-oxopentanoate <=> (R)-2,3-Dihydroxy-3-methylpentanoate. (R)-2,3-Dihydroxy-3-methylpentanoate + NADP+ <=> (R)-3-Hydroxy-3-methyl-2-oxopentanoate + NADPH + H+ (R05068, EC 1.1.1.86). Catalysed by ketol-acid reductoisomerase: AzCIB_3527.
9. (R)-2,3-Dihydroxy-3-methylpentanoate <=> (S)-3-Methyl-2-oxopentanoic acid. (R)-2,3-Dihydroxy-3-methylpentanoate <=> (S)-3-Methyl-2-oxopentanoic acid + H2O (R05070, EC 4.2.1.9). Catalysed by dihydroxy-acid dehydratase: AzCIB_1411, AzCIB_3925.
10. (S)-3-Methyl-2-oxopentanoic acid <=> L-Isoleucine. L-Isoleucine + 2-Oxoglutarate <=> (S)-3-Methyl-2-oxopentanoic acid + L-Glutamate (R02199, EC 2.6.1.42). Catalysed by branched-chain amino acid aminotransferase: AzCIB_0904.

Heme biosynthesis, plants and bacteria, glutamate => heme (module M00121, complete in this genome):
1. L-Glutamate <=> L-Glutamyl-tRNA(Glu). tRNA(Glu) + L-Glutamate + ATP <=> L-Glutamyl-tRNA(Glu) + Diphosphate + AMP (R05578, EC 6.1.1.17). Catalysed by glutamyl-tRNA synthetase: AzCIB_1598.
2. L-Glutamyl-tRNA(Glu) <=> (S)-4-Amino-5-oxopentanoate. L-Glutamyl-tRNA(Glu) + NADPH + H+ <=> (S)-4-Amino-5-oxopentanoate + tRNA(Glu) + NADP+ (R04109, EC 1.2.1.70). Catalysed by glutamyl-tRNA reductase: AzCIB_0779.
3. (S)-4-Amino-5-oxopentanoate <=> 5-Aminolevulinate. 5-Aminolevulinate <=> (S)-4-Amino-5-oxopentanoate (R02272, EC 5.4.3.8). Catalysed by glutamate-1-semialdehyde 2,1-aminomutase: AzCIB_3880.
4. 5-Aminolevulinate <=> Porphobilinogen. 2 5-Aminolevulinate <=> Porphobilinogen + 2 H2O (R00036, EC 4.2.1.24). Catalysed by porphobilinogen synthase: AzCIB_0866, AzCIB_2309.
5. Porphobilinogen <=> Hydroxymethylbilane. 4 Porphobilinogen + H2O <=> Hydroxymethylbilane + 4 Ammonia (R00084, EC 2.5.1.61). Catalysed by hydroxymethylbilane synthase: AzCIB_0791.
6. Hydroxymethylbilane <=> Uroporphyrinogen III. Hydroxymethylbilane <=> Uroporphyrinogen III + H2O (R03165, EC 4.2.1.75). Catalysed by uroporphyrinogen-III synthase: AzCIB_0792.
7. Uroporphyrinogen III <=> Coproporphyrinogen III. Uroporphyrinogen III <=> Coproporphyrinogen III + 4 CO2 (R03197, EC 4.1.1.37). Catalysed by uroporphyrinogen decarboxylase: AzCIB_4711.
8. Coproporphyrinogen III <=> Protoporphyrinogen IX. Coproporphyrinogen III + Oxygen <=> Protoporphyrinogen IX + 2 CO2 + 2 H2O (R03220, EC 1.3.3.3). Catalysed by coproporphyrinogen III oxidase: AzCIB_0795. Alternatively: Coproporphyrinogen III + 2 S-Adenosyl-L-methionine <=> Protoporphyrinogen IX + 2 CO2 + 2 L-Methionine + 2 5'-Deoxyadenosine (R06895, EC 1.3.98.3). Catalysed by oxygen-independent coproporphyrinogen III oxidase: AzCIB_3091.
9. Protoporphyrinogen IX => Protoporphyrin. Protoporphyrinogen IX + 3 Acceptor <=> Protoporphyrin + 3 Reduced acceptor (R12605, EC 1.3.99.-). Catalysed by protoporphyrinogen IX oxidase: AzCIB_3901.
10. Protoporphyrin <=> Heme. Protoporphyrin + Fe2+ <=> Heme + 2 H+ (R00310, EC 4.98.1.1). Catalysed by protoporphyrin/coproporphyrin ferrochelatase: AzCIB_3017.

Riboflavin biosynthesis, plants and bacteria, GTP => riboflavin/FMN/FAD (module M00125, complete in this genome):
1. GTP <=> 2,5-Diamino-6-(5-phospho-D-ribosylamino)pyrimidin-4(3H)-one. GTP + 4 H2O <=> Formate + 2,5-Diamino-6-(5-phospho-D-ribosylamino)pyrimidin-4(3H)-one + 2 Orthophosphate (R00425, EC 3.5.4.25). Catalysed by GTP cyclohydrolase II: AzCIB_2554; 3,4-dihydroxy 2-butanone 4-phosphate synthase / GTP cyclohydrolase II: AzCIB_0363.
2. 2,5-Diamino-6-(5-phospho-D-ribosylamino)pyrimidin-4(3H)-one <=> 5-Amino-6-(5'-phosphoribosylamino)uracil. 2,5-Diamino-6-(5-phospho-D-ribosylamino)pyrimidin-4(3H)-one + H2O <=> 5-Amino-6-(5'-phosphoribosylamino)uracil + Ammonia (R03459, EC 3.5.4.26). Catalysed by diaminohydroxyphosphoribosylaminopyrimidine deaminase / 5-amino-6-(5-phosphoribosylamino)uracil reductase: AzCIB_0883.
3. 5-Amino-6-(5'-phosphoribosylamino)uracil <=> 5-Amino-6-(5'-phospho-D-ribitylamino)uracil. 5-Amino-6-(5'-phospho-D-ribitylamino)uracil + NADP+ <=> 5-Amino-6-(5'-phosphoribosylamino)uracil + NADPH + H+ (R03458, EC 1.1.1.193). Catalysed by diaminohydroxyphosphoribosylaminopyrimidine deaminase / 5-amino-6-(5-phosphoribosylamino)uracil reductase: AzCIB_0883.
4. 5-Amino-6-(5'-phospho-D-ribitylamino)uracil <=> 5-Amino-6-(1-D-ribitylamino)uracil. 5-Amino-6-(5'-phospho-D-ribitylamino)uracil + H2O <=> 5-Amino-6-(1-D-ribitylamino)uracil + Orthophosphate (R07280, EC 3.1.3.104). Catalysed by FMN hydrolase / 5-amino-6-(5-phospho-D-ribitylamino)uracil phosphatase: AzCIB_1221.
5. New starting compound: D-Ribulose 5-phosphate <=> L-3,4-Dihydroxybutan-2-one 4-phosphate. D-Ribulose 5-phosphate <=> L-3,4-Dihydroxybutan-2-one 4-phosphate + Formate (R07281, EC 4.1.99.12). Catalysed by 3,4-dihydroxy 2-butanone 4-phosphate synthase / GTP cyclohydrolase II: AzCIB_0363.
6. 5-Amino-6-(1-D-ribitylamino)uracil + L-3,4-Dihydroxybutan-2-one 4-phosphate <=> 6,7-Dimethyl-8-(D-ribityl)lumazine. 5-Amino-6-(1-D-ribitylamino)uracil + L-3,4-Dihydroxybutan-2-one 4-phosphate <=> 6,7-Dimethyl-8-(D-ribityl)lumazine + 2 H2O + Orthophosphate (R04457, EC 2.5.1.78). Catalysed by 6,7-dimethyl-8-ribityllumazine synthase: AzCIB_0362.
7. 6,7-Dimethyl-8-(D-ribityl)lumazine <=> Riboflavin. 2 6,7-Dimethyl-8-(D-ribityl)lumazine <=> Riboflavin + 5-Amino-6-(1-D-ribitylamino)uracil (R00066, EC 2.5.1.9). Catalysed by riboflavin synthase: AzCIB_0364.
8. Riboflavin <=> FMN. ATP + Riboflavin <=> ADP + FMN (R00549, EC 2.7.1.26). Catalysed by riboflavin kinase / FMN adenylyltransferase: AzCIB_3305.
9. FMN <=> FAD. ATP + FMN <=> Diphosphate + FAD (R00161, EC 2.7.7.2). Catalysed by riboflavin kinase / FMN adenylyltransferase: AzCIB_3305.

Histidine biosynthesis, PRPP => histidine (module M00026, complete in this genome):
1. 5-Phospho-alpha-D-ribose 1-diphosphate <=> 1-(5-Phospho-D-ribosyl)-ATP. 1-(5-Phospho-D-ribosyl)-ATP + Diphosphate <=> ATP + 5-Phospho-alpha-D-ribose 1-diphosphate (R01071, EC 2.4.2.17). Catalysed by ATP phosphoribosyltransferase: AzCIB_0655; ATP phosphoribosyltransferase regulatory subunit: AzCIB_0730.
2. 1-(5-Phospho-D-ribosyl)-ATP <=> Phosphoribosyl-AMP. 1-(5-Phospho-D-ribosyl)-ATP + H2O <=> Phosphoribosyl-AMP + Diphosphate (R04035, EC 3.6.1.31). Catalysed by phosphoribosyl-ATP pyrophosphohydrolase: AzCIB_0663.
3. Phosphoribosyl-AMP <=> 5-(5-Phospho-D-ribosylaminoformimino)-1-(5-phosphoribosyl)-imidazole-4-carboxamide. Phosphoribosyl-AMP + H2O <=> 5-(5-Phospho-D-ribosylaminoformimino)-1-(5-phosphoribosyl)-imidazole-4-carboxamide (R04037, EC 3.5.4.19). Catalysed by phosphoribosyl-AMP cyclohydrolase: AzCIB_0662.
4. 5-(5-Phospho-D-ribosylaminoformimino)-1-(5-phosphoribosyl)-imidazole-4-carboxamide <=> N-(5'-Phospho-D-1'-ribulosylformimino)-5-amino-1-(5''-phospho-D-ribosyl)-4-imidazolecarboxamide (R04640, EC 5.3.1.16). Catalysed by phosphoribosylformimino-5-aminoimidazole carboxamide ribotide isomerase: AzCIB_0660.
5. N-(5'-Phospho-D-1'-ribulosylformimino)-5-amino-1-(5''-phospho-D-ribosyl)-4-imidazolecarboxamide <=> D-erythro-1-(Imidazol-4-yl)glycerol 3-phosphate. N-(5'-Phospho-D-1'-ribulosylformimino)-5-amino-1-(5''-phospho-D-ribosyl)-4-imidazolecarboxamide + L-Glutamine <=> D-erythro-1-(Imidazol-4-yl)glycerol 3-phosphate + 1-(5'-Phosphoribosyl)-5-amino-4-imidazolecarboxamide + L-Glutamate (R04558, EC 4.3.2.10). Catalysed by imidazole glycerol-phosphate synthase subunit HisF: AzCIB_0661; imidazole glycerol-phosphate synthase subunit HisH: AzCIB_0659.
6. D-erythro-1-(Imidazol-4-yl)glycerol 3-phosphate <=> 3-(Imidazol-4-yl)-2-oxopropyl phosphate. D-erythro-1-(Imidazol-4-yl)glycerol 3-phosphate <=> 3-(Imidazol-4-yl)-2-oxopropyl phosphate + H2O (R03457, EC 4.2.1.19). Catalysed by imidazoleglycerol-phosphate dehydratase: AzCIB_0658.
7. 3-(Imidazol-4-yl)-2-oxopropyl phosphate <=> L-Histidinol phosphate. L-Histidinol phosphate + 2-Oxoglutarate <=> 3-(Imidazol-4-yl)-2-oxopropyl phosphate + L-Glutamate (R03243, EC 2.6.1.9). Catalysed by histidinol-phosphate aminotransferase: AzCIB_0657, AzCIB_4351.
8. L-Histidinol phosphate <=> L-Histidinol. Reaction R03013. No gene is listed for this step.
9. L-Histidinol <=> L-Histidinal. L-Histidinol + NAD+ <=> L-Histidinal + NADH + H+ (R03012, EC 1.1.1.23). Catalysed by histidinol dehydrogenase: AzCIB_0656.
10. L-Histidinal <=> L-Histidine. L-Histidinal + H2O + NAD+ <=> L-Histidine + NADH + H+ (R01163, EC 1.1.1.23). Catalysed by histidinol dehydrogenase: AzCIB_0656.

Ubiquinone biosynthesis, prokaryotes, chorismate (+ polyprenyl-PP) => ubiquinol (module M00117, complete in this genome):
1. Chorismate <=> 4-Hydroxybenzoate. 4-Hydroxybenzoate + Pyruvate <=> Chorismate (R01302, EC 4.1.3.40). Catalysed by chorismate lyase: AzCIB_4183; chorismate lyase / 3-hydroxybenzoate synthase: AzCIB_1917.
2. 4-Hydroxybenzoate + all-trans-Polyprenyl diphosphate <=> 4-Hydroxy-3-polyprenylbenzoate. all-trans-Polyprenyl diphosphate + 4-Hydroxybenzoate <=> 4-Hydroxy-3-polyprenylbenzoate + Diphosphate (R05000, EC 2.5.1.39). Catalysed by 4-hydroxybenzoate polyprenyltransferase: AzCIB_4182.
3. 4-Hydroxy-3-polyprenylbenzoate <=> 2-Polyprenylphenol. 2-Polyprenylphenol + CO2 <=> 4-Hydroxy-3-polyprenylbenzoate (R04985, EC 4.1.1.98). Catalysed by 4-hydroxy-3-polyprenylbenzoate decarboxylase: AzCIB_4179; flavin prenyltransferase: AzCIB_2692, AzCIB_4578.
4. 2-Polyprenylphenol <=> 2-Polyprenyl-6-hydroxyphenol. 2-Polyprenylphenol + NADPH + H+ + Oxygen <=> 2-Polyprenyl-6-hydroxyphenol + NADP+ + H2O (R08768, EC 1.14.13.240). Catalysed by 2-polyprenylphenol 6-hydroxylase: AzCIB_0562.
5. 2-Polyprenyl-6-hydroxyphenol <=> 2-Polyprenyl-6-methoxyphenol. 2-Polyprenyl-6-hydroxyphenol + S-Adenosyl-L-methionine <=> 2-Polyprenyl-6-methoxyphenol + S-Adenosyl-L-homocysteine (R08769, EC 2.1.1.222). Catalysed by 2-polyprenyl-6-hydroxyphenyl methylase / 3-demethylubiquinone-9 3-methyltransferase: AzCIB_3624.
6. 2-Polyprenyl-6-methoxyphenol <=> 2-Methoxy-6-all-trans-polyprenyl-1,4-benzoquinol. 2-Polyprenyl-6-methoxyphenol + Oxygen <=> 2-Methoxy-6-all-trans-polyprenyl-1,4-benzoquinol + H2O (R12658, EC 1.14.13.-). Catalysed by 2-octaprenyl-6-methoxyphenol hydroxylase: AzCIB_0801.
7. 2-Methoxy-6-all-trans-polyprenyl-1,4-benzoquinol <=> 5-Methoxy-2-methyl-3-(all-trans-polyprenyl)benzene-1,4-diol. S-Adenosyl-L-methionine + 2-Methoxy-6-all-trans-polyprenyl-1,4-benzoquinol <=> S-Adenosyl-L-homocysteine + 5-Methoxy-2-methyl-3-(all-trans-polyprenyl)benzene-1,4-diol (R09737, EC 2.1.1.201). Catalysed by demethylmenaquinone methyltransferase / 2-methoxy-6-polyprenyl-1,4-benzoquinol methylase: AzCIB_0092.
8. 5-Methoxy-2-methyl-3-(all-trans-polyprenyl)benzene-1,4-diol <=> 3-Demethylubiquinol. 5-Methoxy-2-methyl-3-(all-trans-polyprenyl)benzene-1,4-diol + Reduced acceptor + Oxygen <=> 3-Demethylubiquinol + Acceptor + H2O (R12067, EC 1.14.99.60). Catalysed by 3-demethoxyubiquinol 3-hydroxylase: AzCIB_0929.
9. 3-Demethylubiquinol <=> Ubiquinol. S-Adenosyl-L-methionine + 3-Demethylubiquinol <=> S-Adenosyl-L-homocysteine + Ubiquinol (R12657, EC 2.1.1.64). Catalysed by 2-polyprenyl-6-hydroxyphenyl methylase / 3-demethylubiquinone-9 3-methyltransferase: AzCIB_3624.

Ubiquinone biosynthesis, O2-independent, prokaryotes, chorismate (+ polyprenyl-PP) => ubiquinol (module M00989, complete in this genome):
1. Chorismate <=> 4-Hydroxybenzoate. Reaction R01302 (AzCIB_4183, AzCIB_1917), as in step 1 of module M00117.
2. 4-Hydroxybenzoate + all-trans-Polyprenyl diphosphate <=> 4-Hydroxy-3-polyprenylbenzoate. Reaction R05000 (AzCIB_4182), as in step 2 of module M00117.
3. 4-Hydroxy-3-polyprenylbenzoate <=> 2-Polyprenylphenol. Reaction R04985 (AzCIB_4179, AzCIB_2692, AzCIB_4578), as in step 3 of module M00117.
4. 2-Polyprenylphenol <=> 2-Polyprenyl-6-hydroxyphenol. 2-Polyprenylphenol + Prephenate + Acceptor <=> 2-Polyprenyl-6-hydroxyphenol + Phenylpyruvate + CO2 + Reduced acceptor (R13439, EC 1.97.1.15). Catalysed by 2-(all-trans-polyprenyl)phenol 6-hydroxylase (prephenate) UbiU: AzCIB_0396; 2-(all-trans-polyprenyl)phenol 6-hydroxylase (prephenate) UbiV: AzCIB_0395.
5. 2-Polyprenyl-6-hydroxyphenol <=> 2-Polyprenyl-6-methoxyphenol. Reaction R08769 (AzCIB_3624), as in step 5 of module M00117.
6. 2-Polyprenyl-6-methoxyphenol <=> 2-Methoxy-6-all-trans-polyprenyl-1,4-benzoquinol. 2-Polyprenyl-6-methoxyphenol + Prephenate + Acceptor <=> 2-Methoxy-6-all-trans-polyprenyl-1,4-benzoquinol + Phenylpyruvate + CO2 + Reduced acceptor (R13440, EC 1.97.1.15). Catalysed by 2-(all-trans-polyprenyl)phenol 6-hydroxylase (prephenate) UbiU: AzCIB_0396; 2-(all-trans-polyprenyl)phenol 6-hydroxylase (prephenate) UbiV: AzCIB_0395.
7. 2-Methoxy-6-all-trans-polyprenyl-1,4-benzoquinol <=> 5-Methoxy-2-methyl-3-(all-trans-polyprenyl)benzene-1,4-diol. Reaction R09737 (AzCIB_0092), as in step 7 of module M00117.
8. 5-Methoxy-2-methyl-3-(all-trans-polyprenyl)benzene-1,4-diol <=> 3-Demethylubiquinol. 5-Methoxy-2-methyl-3-(all-trans-polyprenyl)benzene-1,4-diol + Prephenate + Acceptor <=> 3-Demethylubiquinol + Phenylpyruvate + CO2 + Reduced acceptor (R13441, EC 1.97.1.15). Catalysed by 2-(all-trans-polyprenyl)phenol 6-hydroxylase (prephenate) UbiU: AzCIB_0396; 2-(all-trans-polyprenyl)phenol 6-hydroxylase (prephenate) UbiV: AzCIB_0395.
9. 3-Demethylubiquinol <=> Ubiquinol. Reaction R12657 (AzCIB_3624), as in step 9 of module M00117.

Shikimate pathway, phosphoenolpyruvate + erythrose-4P => chorismate (module M00022, complete in this genome):
1. Phosphoenolpyruvate + D-Erythrose 4-phosphate <=> 2-Dehydro-3-deoxy-D-arabino-heptonate 7-phosphate. Phosphoenolpyruvate + D-Erythrose 4-phosphate + H2O <=> 2-Dehydro-3-deoxy-D-arabino-heptonate 7-phosphate + Orthophosphate (R01826, EC 2.5.1.54). Catalysed by 3-deoxy-7-phosphoheptulonate synthase: AzCIB_0898, AzCIB_2200.
2. 2-Dehydro-3-deoxy-D-arabino-heptonate 7-phosphate <=> 3-Dehydroquinate. 2-Dehydro-3-deoxy-D-arabino-heptonate 7-phosphate <=> 3-Dehydroquinate + Orthophosphate (R03083, EC 4.2.3.4). Catalysed by 3-dehydroquinate synthase: AzCIB_4162.
3. 3-Dehydroquinate <=> 3-Dehydroshikimate. 3-Dehydroquinate <=> 3-Dehydroshikimate + H2O (R03084, EC 4.2.1.10). Catalysed by 3-dehydroquinate dehydratase II: AzCIB_3807.
4. 3-Dehydroshikimate <=> Shikimate. Shikimate + NADP+ <=> 3-Dehydroshikimate + NADPH + H+ (R02413, EC 1.1.1.25). Catalysed by shikimate dehydrogenase: AzCIB_3877.
5. Shikimate <=> Shikimate 3-phosphate. ATP + Shikimate <=> ADP + Shikimate 3-phosphate (R02412, EC 2.7.1.71). Catalysed by shikimate kinase: AzCIB_4163.
6. Shikimate 3-phosphate <=> 5-O-(1-Carboxyvinyl)-3-phosphoshikimate. Phosphoenolpyruvate + Shikimate 3-phosphate <=> Orthophosphate + 5-O-(1-Carboxyvinyl)-3-phosphoshikimate (R03460, EC 2.5.1.19). Catalysed by 3-phosphoshikimate 1-carboxyvinyltransferase: AzCIB_3617.
7. 5-O-(1-Carboxyvinyl)-3-phosphoshikimate <=> Chorismate. 5-O-(1-Carboxyvinyl)-3-phosphoshikimate <=> Chorismate + Orthophosphate (R01714, EC 4.2.3.5). Catalysed by chorismate synthase: AzCIB_3047.

Tryptophan biosynthesis, chorismate => tryptophan (module M00023, complete in this genome):
1. Chorismate <=> Anthranilate. Chorismate + Ammonia <=> Anthranilate + Pyruvate + H2O (R00985, EC 4.1.3.27). Catalysed by anthranilate synthase component I: AzCIB_3744; anthranilate synthase component II: AzCIB_3743. Alternatively: Chorismate + L-Glutamine <=> Anthranilate + Pyruvate + L-Glutamate (R00986, EC 4.1.3.27). Catalysed by anthranilate synthase component I: AzCIB_3744; anthranilate synthase component II: AzCIB_3743.
2. Anthranilate <=> N-(5-Phospho-D-ribosyl)anthranilate. N-(5-Phospho-D-ribosyl)anthranilate + Diphosphate <=> Anthranilate + 5-Phospho-alpha-D-ribose 1-diphosphate (R01073, EC 2.4.2.18). Catalysed by anthranilate phosphoribosyltransferase: AzCIB_3742.
3. N-(5-Phospho-D-ribosyl)anthranilate <=> 1-(2-Carboxyphenylamino)-1-deoxy-D-ribulose 5-phosphate (R03509, EC 5.3.1.24). Catalysed by phosphoribosylanthranilate isomerase: AzCIB_3037.
4. 1-(2-Carboxyphenylamino)-1-deoxy-D-ribulose 5-phosphate <=> Indoleglycerol phosphate. 1-(2-Carboxyphenylamino)-1-deoxy-D-ribulose 5-phosphate <=> Indoleglycerol phosphate + CO2 + H2O (R03508, EC 4.1.1.48). Catalysed by indole-3-glycerol phosphate synthase: AzCIB_3741.
5. Indoleglycerol phosphate <=> L-Tryptophan. L-Serine + Indoleglycerol phosphate <=> L-Tryptophan + D-Glyceraldehyde 3-phosphate + H2O (R02722, EC 4.2.1.20). Catalysed by tryptophan synthase alpha chain: AzCIB_3035; tryptophan synthase beta chain: AzCIB_3036; tryptophan synthase beta chain: AzCIB_0572.

Glyoxylate cycle (module M00012, complete in this genome):
1. Acetyl-CoA + Oxaloacetate <=> Citrate. Citrate + CoA <=> Acetyl-CoA + H2O + Oxaloacetate (R00351, EC 2.3.3.1). Catalysed by citrate synthase: AzCIB_1865.
2. Citrate <=> cis-Aconitate. Citrate <=> cis-Aconitate + H2O (R01325, EC 4.2.1.3). Catalysed by aconitate hydratase: AzCIB_2920; aconitate hydratase 2 / 2-methylisocitrate dehydratase: AzCIB_2919.
3. cis-Aconitate <=> Isocitrate. Isocitrate <=> cis-Aconitate + H2O (R01900, EC 4.2.1.3). Catalysed by aconitate hydratase: AzCIB_2920; aconitate hydratase 2 / 2-methylisocitrate dehydratase: AzCIB_2919.
4. Isocitrate <=> Glyoxylate. Isocitrate <=> Succinate + Glyoxylate (R00479, EC 4.1.3.1). Catalysed by isocitrate/methylisocitrate lyase: AzCIB_3289.
5. Acetyl-CoA + Glyoxylate <=> (S)-Malate. (S)-Malate + CoA <=> Acetyl-CoA + H2O + Glyoxylate (R00472, EC 2.3.3.9). Catalysed by malate synthase: AzCIB_3263.
6. (S)-Malate <=> Oxaloacetate. (S)-Malate + NAD+ <=> Oxaloacetate + NADH + H+ (R00342, EC 1.1.1.37). Catalysed by malate dehydrogenase: AzCIB_1872.

Threonine biosynthesis, aspartate => homoserine => threonine (module M00018, complete in this genome):
1. L-Aspartate <=> 4-Phospho-L-aspartate. ATP + L-Aspartate <=> ADP + 4-Phospho-L-aspartate (R00480, EC 2.7.2.4). Catalysed by aspartate kinase: AzCIB_3550.
2. 4-Phospho-L-aspartate <=> L-Aspartate 4-semialdehyde. L-Aspartate 4-semialdehyde + Orthophosphate + NADP+ <=> 4-Phospho-L-aspartate + NADPH + H+ (R02291, EC 1.2.1.11). Catalysed by aspartate-semialdehyde dehydrogenase: AzCIB_3041.
3. L-Aspartate 4-semialdehyde <=> L-Homoserine. L-Homoserine + NAD+ <=> L-Aspartate 4-semialdehyde + NADH + H+ (R01773, EC 1.1.1.3). Catalysed by homoserine dehydrogenase: AzCIB_2901. Alternatively: L-Homoserine + NADP+ <=> L-Aspartate 4-semialdehyde + NADPH + H+ (R01775, EC 1.1.1.3). Catalysed by homoserine dehydrogenase: AzCIB_2901.
4. L-Homoserine <=> O-Phospho-L-homoserine. ATP + L-Homoserine <=> ADP + O-Phospho-L-homoserine (R01771, EC 2.7.1.39). Catalysed by phosphoserine / homoserine phosphotransferase: AzCIB_4361; homoserine kinase type II: AzCIB_0487.
5. O-Phospho-L-homoserine <=> L-Threonine. O-Phospho-L-homoserine + H2O <=> L-Threonine + Orthophosphate (R01466, EC 4.2.3.1). Catalysed by threonine synthase: AzCIB_2900.

Leucine biosynthesis, 2-oxoisovalerate => 2-oxoisocaproate (module M00432, complete in this genome):
1. 3-Methyl-2-oxobutanoic acid + Acetyl-CoA <=> alpha-Isopropylmalate. alpha-Isopropylmalate + CoA <=> Acetyl-CoA + 3-Methyl-2-oxobutanoic acid + H2O (R01213, EC 2.3.3.13). Catalysed by 2-isopropylmalate synthase: AzCIB_3425, AzCIB_3540.
2. alpha-Isopropylmalate <=> (2R,3S)-3-Isopropylmalate. alpha-Isopropylmalate <=> 2-Isopropylmaleate + H2O (R03968, EC 4.2.1.33). Catalysed by 3-isopropylmalate/(R)-2-methylmalate dehydratase large subunit: AzCIB_3044; 3-isopropylmalate/(R)-2-methylmalate dehydratase small subunit: AzCIB_3043. Then: (2R,3S)-3-Isopropylmalate <=> 2-Isopropylmaleate + H2O (R04001, EC 4.2.1.33). Catalysed by 3-isopropylmalate/(R)-2-methylmalate dehydratase large subunit: AzCIB_3044; 3-isopropylmalate/(R)-2-methylmalate dehydratase small subunit: AzCIB_3043.
3. (2R,3S)-3-Isopropylmalate => 4-Methyl-2-oxopentanoate. (2R,3S)-3-Isopropylmalate + NAD+ <=> (2S)-2-Isopropyl-3-oxosuccinate + NADH + H+ (R04426, EC 1.1.1.85). Catalysed by 3-isopropylmalate dehydrogenase: AzCIB_3042. Then: 4-Methyl-2-oxopentanoate + CO2 <=> (2S)-2-Isopropyl-3-oxosuccinate (R01652). Non-enzymatic.

dTDP-L-Rha biosynthesis, Glc-1P => dTDP-L-Rha (module M00793, complete in this genome):
1. D-Glucose 1-phosphate <=> dTDP-glucose. dTTP + D-Glucose 1-phosphate <=> Diphosphate + dTDP-glucose (R02328, EC 2.7.7.24). Catalysed by glucose-1-phosphate thymidylyltransferase: AzCIB_4175.
2. dTDP-glucose <=> dTDP-4-oxo-6-deoxy-D-glucose. dTDP-glucose <=> dTDP-4-oxo-6-deoxy-D-glucose + H2O (R06513, EC 4.2.1.46). Catalysed by dTDP-glucose 4,6-dehydratase: AzCIB_4176.
3. dTDP-4-oxo-6-deoxy-D-glucose <=> dTDP-4-dehydro-beta-L-rhamnose (R06514, EC 5.1.3.13). Catalysed by dTDP-4-dehydrorhamnose 3,5-epimerase: AzCIB_4174.
4. dTDP-4-dehydro-beta-L-rhamnose <=> dTDP-L-rhamnose. dTDP-L-rhamnose + NADP+ <=> dTDP-4-dehydro-beta-L-rhamnose + NADPH + H+ (R02777, EC 1.1.1.133). Catalysed by dTDP-4-dehydrorhamnose reductase: AzCIB_4173.

Phenylalanine biosynthesis, chorismate => phenylpyruvate => phenylalanine (module M00024, complete in this genome):
1. Chorismate <=> Prephenate (R01715, EC 5.4.99.5). Catalysed by chorismate mutase / prephenate dehydratase: AzCIB_3619.
2. Prephenate <=> Phenylpyruvate. Prephenate <=> Phenylpyruvate + H2O + CO2 (R01373, EC 4.2.1.51). Catalysed by chorismate mutase / prephenate dehydratase: AzCIB_3619.
3. Phenylpyruvate <=> L-Phenylalanine. L-Phenylalanine + 2-Oxoglutarate <=> Phenylpyruvate + L-Glutamate (R00694, EC 2.6.1.57, 2.6.1.9). Catalysed by histidinol-phosphate aminotransferase: AzCIB_0657, AzCIB_4351; aromatic-amino-acid transaminase: AzCIB_0771, AzCIB_2814.

Cysteine biosynthesis, serine => cysteine (module M00021, complete in this genome):
1. L-Serine <=> O-Acetyl-L-serine. L-Serine + Acetyl-CoA <=> O-Acetyl-L-serine + CoA (R00586, EC 2.3.1.30). Catalysed by serine O-acetyltransferase: AzCIB_0823, AzCIB_2774.
2. O-Acetyl-L-serine + Hydrogen sulfide <=> L-Cysteine. O-Acetyl-L-serine + Hydrogen sulfide <=> L-Cysteine + Acetate (R00897, EC 2.5.1.47). Catalysed by cysteine synthase: AzCIB_3153.

C5 isoprenoid biosynthesis, non-mevalonate pathway (module M00096, partly present):
1. D-Glyceraldehyde 3-phosphate + Pyruvate <=> 1-Deoxy-D-xylulose 5-phosphate. Pyruvate + D-Glyceraldehyde 3-phosphate <=> 1-Deoxy-D-xylulose 5-phosphate + CO2 (R05636, EC 2.2.1.7). Catalysed by 1-deoxy-D-xylulose-5-phosphate synthase: AzCIB_3315.
2. 1-Deoxy-D-xylulose 5-phosphate <=> 2-C-Methyl-D-erythritol 4-phosphate. 2-C-Methyl-D-erythritol 4-phosphate + NADP+ <=> 1-Deoxy-D-xylulose 5-phosphate + NADPH + H+ (R05688, EC 1.1.1.267). Catalysed by 1-deoxy-D-xylulose-5-phosphate reductoisomerase: AzCIB_2219.
3. 2-C-Methyl-D-erythritol 4-phosphate <=> 4-(Cytidine 5'-diphospho)-2-C-methyl-D-erythritol. 2-C-Methyl-D-erythritol 4-phosphate + CTP <=> 4-(Cytidine 5'-diphospho)-2-C-methyl-D-erythritol + Diphosphate (R05633, EC 2.7.7.60). Catalysed by 2-C-methyl-D-erythritol 4-phosphate cytidylyltransferase: AzCIB_2059.
4. 4-(Cytidine 5'-diphospho)-2-C-methyl-D-erythritol <=> 2-Phospho-4-(cytidine 5'-diphospho)-2-C-methyl-D-erythritol. 4-(Cytidine 5'-diphospho)-2-C-methyl-D-erythritol + ATP <=> 2-Phospho-4-(cytidine 5'-diphospho)-2-C-methyl-D-erythritol + ADP (R05634, EC 2.7.1.148). Catalysed by 4-diphosphocytidyl-2-C-methyl-D-erythritol kinase: AzCIB_0599.
5. 2-Phospho-4-(cytidine 5'-diphospho)-2-C-methyl-D-erythritol <=> 2-C-Methyl-D-erythritol 2,4-cyclodiphosphate. 2-Phospho-4-(cytidine 5'-diphospho)-2-C-methyl-D-erythritol <=> 2-C-Methyl-D-erythritol 2,4-cyclodiphosphate + CMP (R05637, EC 4.6.1.12). Catalysed by 2-C-methyl-D-erythritol 2,4-cyclodiphosphate synthase: AzCIB_2058.
6. 2-C-Methyl-D-erythritol 2,4-cyclodiphosphate <=> 1-Hydroxy-2-methyl-2-butenyl 4-diphosphate. 2-C-Methyl-D-erythritol 2,4-cyclodiphosphate + 2 Reduced ferredoxin <=> 1-Hydroxy-2-methyl-2-butenyl 4-diphosphate + H2O + 2 Oxidized ferredoxin (R08689, EC 1.17.7.1). Catalysed by (E)-4-hydroxy-3-methylbut-2-enyl-diphosphate synthase: AzCIB_0720. Alternatively: 1-Hydroxy-2-methyl-2-butenyl 4-diphosphate + H2O + Oxidized flavodoxin <=> 2-C-Methyl-D-erythritol 2,4-cyclodiphosphate + Reduced flavodoxin (R10859, EC 1.17.7.3). Catalysed by (E)-4-hydroxy-3-methylbut-2-enyl-diphosphate synthase: AzCIB_0720.
7. 1-Hydroxy-2-methyl-2-butenyl 4-diphosphate <=> Isopentenyl diphosphate. 1-Hydroxy-2-methyl-2-butenyl 4-diphosphate + 2 Reduced ferredoxin + 2 H+ <=> Isopentenyl diphosphate + 2 Oxidized ferredoxin + H2O (R05884, EC 1.17.7.4). Catalysed by 4-hydroxy-3-methylbut-2-en-1-yl diphosphate reductase: AzCIB_3309.
8. Isopentenyl diphosphate <=> Dimethylallyl diphosphate. Reaction R01123. No gene is listed for this step.

Lysine biosynthesis, DAP aminotransferase pathway, aspartate => lysine (module M00527, partly present):
1. L-Aspartate <=> 4-Phospho-L-aspartate. Reaction R00480 (AzCIB_3550), as in step 1 of module M00018.
2. 4-Phospho-L-aspartate <=> L-Aspartate 4-semialdehyde. Reaction R02291 (AzCIB_3041), as in step 2 of module M00018.
